L_lactis_310 (DriesClose/Validation-PaRMMoSaHN): erythro-tetrahydrobiopterin biosynthesis I
Organism: an organism or community that the file does not name
5 reactions and 1 gene.

1. GTP 7,8-8,9-dihydrolase, EC 3.5.4.16
   H2O + GTP -> 2 H+ + Formate + 7,8-Dihydroneopterin 3'-triphosphate  (cytosol)
   Genes: MAHDIM_06575

2. formamidopyrimidine nucleoside triphosphate amidohydrolase, EC 3.5.4.16
   H2O + Formamidopyrimidine nucleoside triphosphate <-> H+ + Formate + 2,5-Diaminopyrimidine nucleoside triphosphate  (cytosol)
   Genes: MAHDIM_06575

3. 2,5-Diaminopyrimidine nucleoside triphosphate mutase, EC 3.5.4.16
   2,5-Diaminopyrimidine nucleoside triphosphate <-> 2,5-Diamino-6-(5'-triphosphoryl-3',4'-trihydroxy-2'-oxopentyl)- amino-4-oxopyrimidine  (cytosol)
   Genes: MAHDIM_06575

4. 2-Amino-4-hydroxy-6-(erythro-1,2,3-trihydroxypropyl) dihydropteridine triphosphate hydrolase, EC 3.5.4.16
   2,5-Diamino-6-(5'-triphosphoryl-3',4'-trihydroxy-2'-oxopentyl)- amino-4-oxopyrimidine -> H2O + 7,8-Dihydroneopterin 3'-triphosphate  (cytosol)
   Genes: MAHDIM_06575

5. GTP 8,9-hydrolase, EC 3.5.4.16
   H2O + GTP -> H+ + Formamidopyrimidine nucleoside triphosphate  (cytosol)
   Genes: MAHDIM_06575